GCF_964248465.1 (pascalaldo/bigg_models_data): Lysine biosynthesis
Organism: an organism or community that the file does not name
4 reactions and 3 genes.
The model file names no subsystems; reactions are grouped by the subsystem or pathway that their identifiers have in BiGG, VMH, KEGG or MetaCyc, so a group may be only a fragment of its pathway.

reaction | equation | compartment | EC | gene rule | PMID
DHDPRx_r: Dihydrodipicolinate reductase (NADH) reversible | 2,3-Dihydrodipicolinate + H+ + Nicotinamide adenine dinucleotide - reduced => Nicotinamide adenine dinucleotide + 2,3,4,5-Tetrahydrodipicolinate | cytosol | 1.3.1.26 | CLOINNGCF_964248465_02960 | -
THPAT: L-2,3,4,5-tetrahydrodipicolinate N2-acetyltransferase | Acetyl-CoA + H2O + 2,3,4,5-Tetrahydrodipicolinate <=> Coenzyme A + N-Acetyl-L-2-amino-6-oxopimelate | cytosol | 2.3.1.-, 2.3.1.89 | CLOINNGCF_964248465_02955 | -
ADAPAT: E N-acetyl-L,L-diaminopimelate aminotransferase | L-Glutamate + N-Acetyl-L-2-amino-6-oxopimelate <=> 2-Oxoglutarate + N6-Acetyl-LL-2,6-diaminoheptanedioate | cytosol | 2.6.1.- | - | -
DAPDA: N-acetyl-L,L-diaminopimelate deacetylase | H2O + N6-Acetyl-LL-2,6-diaminoheptanedioate <=> LL-2,6-Diaminoheptanedioate + Acetate | cytosol | 3.5.1.47 | CLOINNGCF_964248465_02985 | -